Pathway: Metabolic pathways - Castor canadensis (American beaver) (part 8 of 15)
KEGG pathway ccan01100
Organism: Castor canadensis (American beaver) (Eukaryotes > Animals > Mammals > Rodents)
The steps and any description are KEGG's general ones. This genome's genes are matched to them by orthology.

## Further reactions
  Palmitoyl-CoA + Retinol <=> CoA + Retinyl palmitate (R02367, EC 2.3.1.76). Catalysed by diacylglycerol O-acyltransferase 1: Dgat1; diacylglycerol O-acyltransferase 2-like protein 4: Awat2 (109675699).
  Links Retinyl palmitate and Hexadecanoic acid + Retinol. Retinyl palmitate + H2O <=> Retinol + Hexadecanoic acid (R02368, EC 3.1.1.-). Catalysed by patatin-like phospholipase domain-containing protein 4: Pnpla4 (109675534).
  Retinol <=> Retinal. Retinol + NAD+ <=> Retinal + NADH + H+ (R02124, EC 1.1.1.1, 1.1.1.105). Catalysed by S-(hydroxymethyl)glutathione dehydrogenase / alcohol dehydrogenase: Adh5 (109693545); retinol dehydrogenase / 3alpha-hydroxysteroid dehydrogenase: Dhrs9; retinol dehydrogenase 16: Rdh16 (109686072); 17beta-estradiol 17-dehydrogenase / all-trans-retinol dehydrogenase (NAD+) / 3alpha(17beta)-hydroxysteroid dehydrogenase (NAD+): Hsd17b6; alcohol dehydrogenase 1/7: 109676944, 109677106, 109695325, Adh1c (109695326), Adh7 (109697418); alcohol dehydrogenase 4: Adh4 (109693542); all-trans-retinol dehydrogenase (NAD+): Sdr16c5 (109702463); dehydrogenase/reductase SDR family member 7C: Dhrs7c (109695537).
  Retinal <=> beta-Carotene. beta-Carotene + Oxygen <=> 2 Retinal (R00032, EC 1.13.11.63). Catalysed by beta-carotene 15,15'-dioxygenase: Bco1 (109696646).
  Retinal <=> Retinoate. Retinal + NAD+ + H2O <=> Retinoate + NADH + H+ (R02123, EC 1.2.1.36). Catalysed by retinal dehydrogenase: 109675085, 109677403, 109680288, Aldh1a3 (109685045), 109700567, 109700678, 109700680, Aldh1a2 (109702502).
  Retinoate <=> all-trans-4-Hydroxyretinoic acid. Retinoate + [Reduced NADPH---hemoprotein reductase] + Oxygen <=> all-trans-4-Hydroxyretinoic acid + [Oxidized NADPH---hemoprotein reductase] + H2O (R08392, EC 1.14.14.1, 1.14.14.-). Catalysed by cytochrome P450 family 1 subfamily A1: Cyp1a1 (109701505); cytochrome P450 family 1 subfamily A2: Cyp1a2; cytochrome P450 family 2 subfamily A: 109674408, 109678687; cytochrome P450 family 2 subfamily B: 109680163, 109703253; cytochrome P450 family 2 subfamily C: 109675594, 109686866, 109686867, 109701911; cytochrome P450 family 2 subfamily S1: Cyp2s1 (109685625); cytochrome P450 family 2 subfamily W1: Cyp2w1 (109690350); cytochrome P450 family 3 subfamily A: 109701918, 109702004; cytochrome P450 family 26 subfamily A: Cyp26a1 (109690719); cytochrome P450 family 26 subfamily B: Cyp26b1 (109696331); cytochrome P450 family 26 subfamily C: Cyp26c1 (109690718).
  Retinal <=> Retinoate. Retinal + Oxygen + H2O <=> Retinoate + Hydrogen peroxide (R02125, EC 1.2.3.1). Catalysed by aldehyde oxidase: 109680764, 109688486, Aox1 (109692416).
  Links Retinol and Retinyl ester. Acyl-CoA + Retinol <=> CoA + Retinyl ester (R02366, EC 2.3.1.76). Catalysed by diacylglycerol O-acyltransferase 1: Dgat1; diacylglycerol O-acyltransferase 2-like protein 4: Awat2.
  Links Retinyl ester and 11-cis-Retinol. Retinyl ester + H2O <=> 11-cis-Retinol + Fatty acid (R08388, EC 3.1.1.64). Catalysed by retinoid isomerohydrolase / lutein isomerase: Rpe65 (109698727).
  11-cis-Retinol <=> 11-cis-Retinyl palmitate. Palmitoyl-CoA + 11-cis-Retinol <=> CoA + 11-cis-Retinyl palmitate (R08381, EC 2.3.1.76). Catalysed by diacylglycerol O-acyltransferase 1: Dgat1.
  11-cis-Retinol <=> 11-cis-Retinyl palmitate. Palmitoylphosphatidylcholine + 11-cis-Retinol <=> 11-cis-Retinyl palmitate + 2-Acyl-sn-glycero-3-phosphocholine (R08389, EC 2.3.1.135). Catalysed by phosphatidylcholine-retinol O-acyltransferase: Lrat (109677811).
  Retinol <=> Retinal. Retinol + NADP+ <=> Retinal + NADPH + H+ (R08379, EC 1.1.1.300, 1.1.1.-). Catalysed by short-chain dehydrogenase/reductase 3: Dhrs3 (109683963); dehydrogenase/reductase SDR family member 4: 109697870; retinol dehydrogenase 8: Rdh8 (109687754); retinol dehydrogenase 10: Rdh10 (109683700); retinol dehydrogenase 11: Rdh11 (109694521); retinol dehydrogenase 12: Rdh12 (109694522); retinol dehydrogenase 13: Rdh13 (109696274).
  Links Retinol and Retinyl ester. Phosphatidylcholine + Retinol <=> 2-Acyl-sn-glycero-3-phosphocholine + Retinyl ester (R08387, EC 2.3.1.135). Catalysed by phosphatidylcholine-retinol O-acyltransferase: Lrat.
  Pantetheine 4'-phosphate <=> Dephospho-CoA. Dephospho-CoA + H2O <=> Pantetheine 4'-phosphate + AMP (R03036, EC 3.6.1.9). Catalysed by ectonucleotide pyrophosphatase/phosphodiesterase family member 1/3: 109677976, Enpp1 (109684564), Enpp3 (109701365).
  Acetyl-CoA <=> Malonyl-CoA. Malonyl-CoA <=> Acetyl-CoA + CO2 (R00233, EC 4.1.1.9). Catalysed by malonyl-CoA decarboxylase: Mlycd (109689502).
  Malonyl-CoA <=> Very-long-chain 3-oxoacyl-CoA. Very-long-chain acyl-CoA + Malonyl-CoA <=> Very-long-chain 3-oxoacyl-CoA + CO2 + CoA (R10825, EC 2.3.1.199). Catalysed by elongation of very long chain fatty acids protein 6: Elovl6; elongation of very long chain fatty acids protein 2: Elovl2 (109678157); elongation of very long chain fatty acids protein 5: Elovl5 (109696848); elongation of very long chain fatty acids protein 1: Elovl1 (109694041); elongation of very long chain fatty acids protein 3: Elovl3 (109691307); elongation of very long chain fatty acids protein 4: Elovl4 (109698009); elongation of very long chain fatty acids protein 7: Elovl7 (109702323).
  Acetoacetyl-CoA <=> Acetoacetate. Succinyl-CoA + Acetoacetate <=> Succinate + Acetoacetyl-CoA (R00410, EC 2.8.3.5). Catalysed by 3-oxoacid CoA-transferase: Oxct2 (109691570), 109697319, Oxct1 (109703451).
  Acetoacetyl-CoA <=> Acetoacetate. ATP + Acetoacetate + CoA <=> AMP + Diphosphate + Acetoacetyl-CoA (R01357, EC 6.2.1.16). Catalysed by acetoacetyl-CoA synthetase: Aacs (109684840).
  Cholesterol <=> Cholesterol sulfate. Cholesterol + Sulfate <=> Cholesterol sulfate + H2O (R08941, EC 3.1.6.2). Catalysed by steryl-sulfatase: Sts (109675117).
  Cholesterol <=> Cholesterol sulfate. Cholesterol + 3'-Phosphoadenylyl sulfate <=> Cholesterol sulfate + Adenosine 3',5'-bisphosphate (R08977, EC 2.8.2.2). Catalysed by alcohol sulfotransferase: Sult2b1 (109682673).
  3alpha,7alpha-Dihydroxy-5beta-cholestane <=> 3alpha,7alpha,12alpha-Trihydroxy-5beta-cholestane. 3alpha,7alpha-Dihydroxy-5beta-cholestane + [Reduced NADPH---hemoprotein reductase] + Oxygen <=> 3alpha,7alpha,12alpha-Trihydroxy-5beta-cholestane + [Oxidized NADPH---hemoprotein reductase] + H2O (R07204, EC 1.14.14.139). Catalysed by sterol 12-alpha-hydroxylase: Cyp8b1.
  Chenodeoxycholoyl-CoA <=> Chenodeoxycholate. Chenodeoxycholoyl-CoA + AMP + Diphosphate <=> Chenodeoxycholate + CoA + ATP (R08743, EC 6.2.1.7). Catalysed by solute carrier family 27 (fatty acid transporter), member 5: Slc27a5.
  Episterol <=> 5,7,24(28)-Ergostatrienol. Episterol + 2 Ferrocytochrome b5 + Oxygen + 2 H+ <=> 5,7,24(28)-Ergostatrienol + 2 Ferricytochrome b5 + 2 H2O (R07505). Catalysed by Delta7-sterol 5-desaturase: Sc5d.
  24-Methylenecholesterol <=> 24-epi-Campesterol. 24-Methylenecholesterol + NADPH + H+ <=> 24-epi-Campesterol + NADP+ (R11096, EC 1.3.1.-). Catalysed by Delta24-sterol reductase: Dhcr24.
  beta-Alanine <=> beta-Alanyl-L-lysine. ATP + L-Lysine + beta-Alanine <=> ADP + Orthophosphate + beta-Alanyl-L-lysine (R00910, EC 6.3.2.11). Catalysed by carnosine synthase: Carns1 (109688626).
  beta-Alanine <=> Carnosine. ATP + L-Histidine + beta-Alanine <=> ADP + Orthophosphate + Carnosine (R01164, EC 6.3.2.11). Catalysed by carnosine synthase: Carns1.
  Carnosine <=> beta-Alanyl-N(pi)-methyl-L-histidine. S-Adenosyl-L-methionine + Carnosine <=> S-Adenosyl-L-homocysteine + beta-Alanyl-N(pi)-methyl-L-histidine (R02144, EC 2.1.1.22). Catalysed by carnosine N-methyltransferase: Carnmt1 (109700890).
  beta-Alanine <=> Carnosine. Carnosine + H2O <=> beta-Alanine + L-Histidine (R01166, EC 3.4.13.18, 3.4.13.20). Catalysed by beta-Ala-His dipeptidase: Cndp1 (109681064); cytosolic nonspecific dipeptidase: Cndp2 (109700927).
  beta-Alanine + N(pi)-Methyl-L-histidine <=> beta-Alanyl-N(pi)-methyl-L-histidine. ATP + N(pi)-Methyl-L-histidine + beta-Alanine <=> ADP + Orthophosphate + beta-Alanyl-N(pi)-methyl-L-histidine (R03286, EC 6.3.2.11). Catalysed by carnosine synthase: Carns1.
  beta-Alanine + N(pi)-Methyl-L-histidine <=> beta-Alanyl-N(pi)-methyl-L-histidine. beta-Alanyl-N(pi)-methyl-L-histidine + H2O <=> beta-Alanine + N(pi)-Methyl-L-histidine (R03288, EC 3.4.13.20). Catalysed by beta-Ala-His dipeptidase: Cndp1.
  3-Oxopropanoate <=> beta-Alanine. beta-Alanine + 2-Oxoglutarate <=> 3-Oxopropanoate + L-Glutamate (R00908, EC 2.6.1.19). Catalysed by 4-aminobutyrate aminotransferase / (S)-3-amino-2-methylpropionate transaminase: Abat.
  Propanoyl-CoA <=> (S)-Methylmalonyl-CoA. (S)-Methylmalonyl-CoA <=> Propanoyl-CoA + CO2 (R00923, EC 4.1.1.-). Catalysed by ethylmalonyl-CoA/methylmalonyl-CoA decarboxylase: Echdc1 (109686373).
  Methylmalonate <=> (R)-Methylmalonyl-CoA. Methylmalonate + CoA + ATP <=> (R)-Methylmalonyl-CoA + AMP + Diphosphate (R03383, EC 6.2.1.-). Catalysed by malonyl-CoA/methylmalonyl-CoA synthetase: Acsf3 (109692748).
  Propanoyl-CoA <=> 2-Methylacetoacetyl-CoA. Propanoyl-CoA + Acetyl-CoA <=> CoA + 2-Methylacetoacetyl-CoA (R00927, EC 2.3.1.16). Catalysed by acetyl-CoA acyltransferase 2: Acaa2; acetyl-CoA acyltransferase: Hadhb; acetyl-CoA acyltransferase 1: Acaa1, 109695737.
  Propanoyl-CoA <=> Enzyme N6-(S-propyldihydrolipoyl)lysine. Propanoyl-CoA + Enzyme N6-(dihydrolipoyl)lysine <=> CoA + Enzyme N6-(S-propyldihydrolipoyl)lysine (R10998, EC 2.3.1.168). Catalysed by 2-oxoisovalerate dehydrogenase E2 component (dihydrolipoyl transacylase): Dbt.
  2,5-Dichloro-4-oxohex-2-enedioate <=> 2,5-Dichloro-carboxymethylenebut-2-en-4-olide. 2,5-Dichloro-carboxymethylenebut-2-en-4-olide + H2O <=> 2,5-Dichloro-4-oxohex-2-enedioate (R06835, EC 3.1.1.45). Catalysed by carboxymethylenebutenolidase: Cmbl (109694727).
  L-Glutamate <=> L-Glutamine. L-Glutamine + H2O <=> L-Glutamate + Ammonia (R00256, EC 3.5.1.2, 6.3.5.5). Catalysed by glutaminase: Gls (109682737), Gls2 (109686119); carbamoyl-phosphate synthase / aspartate carbamoyltransferase / dihydroorotase: Cad.
  2-Oxoglutaramate <=> 2-Oxoglutarate. 2-Oxoglutaramate + H2O <=> 2-Oxoglutarate + Ammonia (R00269, EC 3.5.1.3). Catalysed by omega-amidase: Nit2 (109676444).
  L-Glutamate <=> (S)-1-Pyrroline-5-carboxylate. (S)-1-Pyrroline-5-carboxylate + NAD+ + 2 H2O <=> L-Glutamate + NADH + H+ (R00707, EC 1.2.1.88). Catalysed by 1-pyrroline-5-carboxylate dehydrogenase: Aldh4a1.
  2-Oxoglutarate <=> L-Glutamate. L-Glutamate + NAD+ + H2O <=> 2-Oxoglutarate + Ammonia + NADH + H+ (R00243, EC 1.4.1.3). Catalysed by glutamate dehydrogenase (NAD(P)+): Glud1.
  Glycine + 2-Oxoglutarate <=> Glyoxylate + L-Glutamate. Glycine + H2O + Oxygen <=> Glyoxylate + Ammonia + Hydrogen peroxide (R00366, EC 1.4.3.3). Catalysed by D-amino-acid oxidase: Dao (109688605).
  Glyoxylate <=> Glycolate. Glycolate + NADP+ <=> Glyoxylate + NADPH + H+ (R00465, EC 1.1.1.79). Catalysed by glyoxylate/hydroxypyruvate reductase: Grhpr.
  Glyoxylate <=> (4R)-4-Hydroxy-2-oxoglutarate. (4R)-4-Hydroxy-2-oxoglutarate <=> Pyruvate + Glyoxylate (R00471, EC 4.1.3.16). Catalysed by 4-hydroxy-2-oxoglutarate aldolase: Hoga1 (109695304).
  (4R)-4-Hydroxy-2-oxoglutarate <=> L-erythro-4-Hydroxyglutamate. L-erythro-4-Hydroxyglutamate + 2-Oxoglutarate <=> (4R)-4-Hydroxy-2-oxoglutarate + L-Glutamate (R05052, EC 2.6.1.1). Catalysed by aspartate aminotransferase, cytoplasmic: Got1l1, Got1; aspartate aminotransferase, mitochondrial: Got2.
  L-erythro-4-Hydroxyglutamate <=> L-1-Pyrroline-3-hydroxy-5-carboxylate. L-1-Pyrroline-3-hydroxy-5-carboxylate + NAD+ + 2 H2O <=> L-erythro-4-Hydroxyglutamate + NADH + H+ (R04444, EC 1.2.1.88). Catalysed by 1-pyrroline-5-carboxylate dehydrogenase: Aldh4a1.
  L-erythro-4-Hydroxyglutamate <=> L-1-Pyrroline-3-hydroxy-5-carboxylate. L-1-Pyrroline-3-hydroxy-5-carboxylate + NADP+ + 2 H2O <=> L-erythro-4-Hydroxyglutamate + NADPH + H+ (R04445, EC 1.2.1.88). Catalysed by 1-pyrroline-5-carboxylate dehydrogenase: Aldh4a1.
  L-erythro-4-Hydroxyglutamate <=> L-4-Hydroxyglutamate semialdehyde. L-erythro-4-Hydroxyglutamate + NADH + H+ <=> L-4-Hydroxyglutamate semialdehyde + NAD+ + H2O (R05051, EC 1.2.1.88). Catalysed by 1-pyrroline-5-carboxylate dehydrogenase: Aldh4a1.
  L-Serine + Glyoxylate <=> Glycine + Hydroxypyruvate. L-Serine + Pyruvate <=> Hydroxypyruvate + L-Alanine (R00585, EC 2.6.1.51). Catalysed by alanine-glyoxylate transaminase / serine-glyoxylate transaminase / serine-pyruvate transaminase: Agxt.
  Pyridoxine <=> Pyridoxine phosphate. ATP + Pyridoxine <=> ADP + Pyridoxine phosphate (R01909, EC 2.7.1.35). Catalysed by pyridoxine kinase: Pdxk (109676161).
  Pyridoxine <=> Pyridoxine phosphate. Pyridoxine + Orthophosphate <=> Pyridoxine phosphate + H2O (R01911, EC 3.1.3.74). Catalysed by pyridoxal phosphatase: Pdxp (109685677); pyridoxal phosphate phosphatase PHOSPHO2: Phospho2 (109698018).
  Hydroxypyruvate <=> 2-Hydroxy-3-oxopropanoate (R01394, EC 5.3.1.22). Catalysed by hydroxypyruvate isomerase: Hyi (109694040).
  Glycine <=> L-2-Amino-3-oxobutanoic acid. Acetyl-CoA + Glycine <=> CoA + L-2-Amino-3-oxobutanoic acid (R00371, EC 2.3.1.29). Catalysed by glycine C-acetyltransferase: Gcat (109692580).
  Glycine <=> L-Threonine. L-Threonine <=> Glycine + Acetaldehyde (R00751, EC 4.1.2.48). Catalysed by threonine aldolase: 109683140.
  L-Threonine <=> L-2-Amino-3-oxobutanoic acid. L-Threonine + NAD+ <=> L-2-Amino-3-oxobutanoic acid + NADH + H+ (R01465, EC 1.1.1.103). Catalysed by threonine 3-dehydrogenase: 109678337.
  L-Aspartate <=> N-Acetyl-L-aspartate. Acetyl-CoA + L-Aspartate <=> CoA + N-Acetyl-L-aspartate (R00487, EC 2.3.1.17). Catalysed by aspartate N-acetyltransferase: Aspnat (109695013).
  L-Aspartate <=> N-Acetyl-L-aspartate. N-Acetyl-L-aspartate + H2O <=> Acetate + L-Aspartate (R00488, EC 3.5.1.15). Catalysed by aspartoacylase: Aspa (109694459).
  D-Aspartate <=> Oxaloacetate. D-Aspartate + H2O + Oxygen <=> Oxaloacetate + Ammonia + Hydrogen peroxide (R00359, EC 1.4.3.1). Catalysed by D-aspartate oxidase: Ddo (109694784).
  Acetate <=> Acetyl-CoA. Acetyl-CoA + H2O <=> CoA + Acetate (R00227, EC 3.1.2.1). Catalysed by acetyl-CoA hydrolase: Acot12 (109682295).
  Acetate <=> Acetyl adenylate. ATP + Acetate <=> Diphosphate + Acetyl adenylate (R00316, EC 6.2.1.1). Catalysed by acetyl-CoA synthetase: Acss1, Acss2.
  Acetyl adenylate <=> Acetyl-CoA. Acetyl adenylate + CoA <=> AMP + Acetyl-CoA (R00236, EC 6.2.1.1). Catalysed by acetyl-CoA synthetase: Acss1, Acss2.
  Acetaldehyde <=> Acetate. Acetaldehyde + NAD+ + H2O <=> Acetate + NADH + H+ (R00710, EC 1.2.1.3). Catalysed by aldehyde dehydrogenase (NAD+): Aldh1b1, Aldh16a1, Aldh3a2, Aldh2; aldehyde dehydrogenase family 9 member A1: Aldh9a1; aldehyde dehydrogenase family 7 member A1: Aldh7a1.
  Acetaldehyde <=> Acetate. Acetaldehyde + NADP+ + H2O <=> Acetate + NADPH + H+ (R00711, EC 1.2.1.5). Catalysed by aldehyde dehydrogenase (NAD(P)+): Aldh3a1, 109692072, Aldh3b1.
  Pyruvate <=> (R)-Lactate. (R)-Lactate + 2 Ferricytochrome c <=> Pyruvate + 2 Ferrocytochrome c + 2 H+ (R00197, EC 1.1.2.4). Catalysed by D-lactate dehydrogenase (cytochrome): Ldhd (109684021).
  Acetyl phosphate <=> Acetate. Acetyl phosphate + H2O <=> Acetate + Orthophosphate (R00317, EC 3.6.1.7). Catalysed by acylphosphatase: Acyp2 (109683394), Acyp1 (109694001).
  Pyruvate <=> Acetyl-CoA. Pyruvate + CoA + NAD+ <=> Acetyl-CoA + CO2 + NADH + H+ (R00209, EC 1.2.1.104). Catalysed by pyruvate dehydrogenase E1 component subunit alpha: Pdha1 (109688063), Pdha2 (109703069); pyruvate dehydrogenase E1 component subunit beta: Pdhb (109697255); dihydrolipoyl dehydrogenase: Dld; pyruvate dehydrogenase E2 component (dihydrolipoyllysine-residue acetyltransferase): Dlat (109694055).
  Pyruvate <=> (S)-Lactate. (S)-Lactate + NAD+ <=> Pyruvate + NADH + H+ (R00703, EC 1.1.1.27). Catalysed by L-lactate dehydrogenase: 109675684, Ldhal6b (109681913), Ldhb (109684213), 109696003, Ldha (109696004).
  Pyruvate <=> L-Cysteine. L-Cysteine + H2O <=> Hydrogen sulfide + Pyruvate + Ammonia (R00782, EC 4.4.1.1, 4.4.1.13). Catalysed by kynurenine---oxoglutarate transaminase / cysteine-S-conjugate beta-lyase / glutamine---phenylpyruvate transaminase: Kyat3, Kyat1; cystathionine gamma-lyase: 109676172, 109680922, Cth.
  L-Cystine <=> Thiocysteine. L-Cystine + H2O <=> Pyruvate + Ammonia + Thiocysteine (R02408, EC 4.4.1.1, 4.4.1.13). Catalysed by kynurenine---oxoglutarate transaminase / cysteine-S-conjugate beta-lyase / glutamine---phenylpyruvate transaminase: Kyat3, Kyat1; cystathionine gamma-lyase: 109676172, 109680922, Cth.
  L-Cysteate <=> 3-Sulfopyruvate. L-Cysteate + 2-Oxoglutarate <=> 3-Sulfopyruvate + L-Glutamate (R02433, EC 2.6.1.1). Catalysed by aspartate aminotransferase, cytoplasmic: Got1l1, Got1; aspartate aminotransferase, mitochondrial: Got2.
  Pyruvate <=> Mercaptopyruvate. Mercaptopyruvate + Thioredoxin <=> Hydrogen sulfide + Pyruvate + Thioredoxin disulfide (R03105, EC 2.8.1.2). Catalysed by thiosulfate/3-mercaptopyruvate sulfurtransferase: Tst (109694065), Mpst (109694066).
  Mercaptopyruvate <=> L-Cysteine. L-Cysteine + 2-Oxoglutarate <=> Mercaptopyruvate + L-Glutamate (R00895, EC 2.6.1.3). Catalysed by cysteine transaminase: Cisd1 (109696227).
  3-Sulfinylpyruvate <=> 3-Sulfino-L-alanine. 3-Sulfino-L-alanine + 2-Oxoglutarate <=> 3-Sulfinylpyruvate + L-Glutamate (R02619, EC 2.6.1.1). Catalysed by aspartate aminotransferase, cytoplasmic: Got1l1, Got1; aspartate aminotransferase, mitochondrial: Got2.
  3-Sulfino-L-alanine <=> L-Cysteine. L-Cysteine + Oxygen <=> 3-Sulfino-L-alanine (R00893, EC 1.13.11.20). Catalysed by cysteine dioxygenase: Cdo1 (109691519).
  L-Cysteine + [Enzyme]-cysteine <=> [Enzyme]-S-sulfanylcysteine. [Enzyme]-cysteine + L-Cysteine <=> [Enzyme]-S-sulfanylcysteine + L-Alanine (R07460, EC 2.8.1.7). Catalysed by cysteine desulfurase: Nfs1 (109682638).
  3-Sulfino-L-alanine <=> Hypotaurine. 3-Sulfino-L-alanine <=> Hypotaurine + CO2 (R02466, EC 4.1.1.15, 4.1.1.29). Catalysed by glutamate decarboxylase: Gad1, Gad2; sulfinoalanine decarboxylase / aspartate 1-decarboxylase: Gadl1, Csad.
  Taurine <=> L-Cysteate. L-Cysteate <=> Taurine + CO2 (R01682, EC 4.1.1.15, 4.1.1.29). Catalysed by glutamate decarboxylase: Gad1, Gad2; sulfinoalanine decarboxylase / aspartate 1-decarboxylase: Gadl1, Csad.
  Hypotaurine <=> Taurine. Hypotaurine + NADPH + H+ + Oxygen <=> Taurine + NADP+ + H2O (R12959, EC 1.8.1.-). Catalysed by dimethylaniline monooxygenase (N-oxide forming) / hypotaurine monooxygenase: Fmo1 (109690583), Fmo2 (109690584), 109690589, Fmo4 (109690590), Fmo5 (109696889), 109700418, 109700419, 109701800.
  Mercaptopyruvate <=> L-Cysteine. L-Cysteine + 2-Oxoglutarate <=> Mercaptopyruvate + Glutamate (R00896, EC 2.6.1.1). Catalysed by aspartate aminotransferase, cytoplasmic: Got1l1, Got1; aspartate aminotransferase, mitochondrial: Got2.
  Phosphoenolpyruvate <=> Pyruvate. Nucleoside triphosphate + Pyruvate <=> NDP + Phosphoenolpyruvate (R02320, EC 2.7.1.40). Catalysed by pyruvate kinase: Pkm; pyruvate kinase isozymes R/L: Pklr.
  Oxaloacetate <=> L-Aspartate. L-Aspartate + H2O + Oxygen <=> Oxaloacetate + Ammonia + Hydrogen peroxide (R00357, EC 1.4.3.2). Catalysed by L-amino-acid oxidase: 109678621, Il4i1, 109685329.
  2-Oxoglutarate <=> Succinyl-CoA. 2-Oxoglutarate + CoA + NAD+ <=> Succinyl-CoA + CO2 + NADH + H+ (R08549, EC 1.2.1.105). Catalysed by 2-oxoglutarate dehydrogenase E1 component: Ogdhl, Ogdh; dihydrolipoyl dehydrogenase: Dld; 2-oxoglutarate dehydrogenase E2 component (dihydrolipoamide succinyltransferase): Dlst.
  D-Glutamate <=> D-Glutamine. D-Glutamine + H2O <=> D-Glutamate + Ammonia (R01579, EC 3.5.1.2). Catalysed by glutaminase: Gls, Gls2.
  D-Glutamate <=> 5-Oxo-D-proline. D-Glutamate <=> 5-Oxo-D-proline + H2O (R01583, EC 4.2.1.48). Catalysed by D-glutamate cyclase: Dglucy (109699498).
  trans,trans-Farnesyl diphosphate <=> Squalene. 2 trans,trans-Farnesyl diphosphate + NADPH + H+ <=> Squalene + 2 Diphosphate + NADP+ (R06223, EC 2.5.1.21). Catalysed by farnesyl-diphosphate farnesyltransferase: Fdft1.
  Lanosterol <=> 4,4-Dimethyl-5alpha-cholesta-8,14,24-trien-3beta-ol. Lanosterol + 6 Reduced ferredoxin + 6 H+ + 3 Oxygen <=> 4,4-Dimethyl-5alpha-cholesta-8,14,24-trien-3beta-ol + Formate + 6 Oxidized ferredoxin + 4 H2O (R12323, EC 1.14.15.36). Catalysed by sterol 14alpha-demethylase: Cyp51a1.
  Zymosterol <=> 5alpha-Cholesta-7,24-dien-3beta-ol (R04804, EC 5.3.3.5). Catalysed by cholestenol Delta-isomerase: Ebp.
  Desmosterol <=> Cholesterol. Cholesterol + NADP+ <=> Desmosterol + H+ + NADPH (R01457, EC 1.3.1.72). Catalysed by Delta24-sterol reductase: Dhcr24.
  7-Dehydrodesmosterol <=> 7-Dehydrocholesterol. 7-Dehydrodesmosterol + NADPH + H+ <=> 7-Dehydrocholesterol + NADP+ (R07507, EC 1.3.1.72). Catalysed by Delta24-sterol reductase: Dhcr24.
  Lathosterol <=> 5alpha-Cholesta-7,24-dien-3beta-ol. Lathosterol + NADP+ <=> 5alpha-Cholesta-7,24-dien-3beta-ol + NADPH + H+ (R05703, EC 1.3.1.72). Catalysed by Delta24-sterol reductase: Dhcr24.
  2-Methylpropanoyl-CoA <=> 2-Methylprop-2-enoyl-CoA. 2-Methylpropanoyl-CoA + Acceptor <=> 2-Methylprop-2-enoyl-CoA + Reduced acceptor (R02661, EC 1.3.8.1, 1.3.8.5, 1.3.8.7, 1.3.99.-). Catalysed by butyryl-CoA dehydrogenase: Acads; acyl-CoA dehydrogenase: Acadm; short-chain 2-methylacyl-CoA dehydrogenase: Acadsb; isobutyryl-CoA dehydrogenase: Acad8 (109698806).
  2-Methylprop-2-enoyl-CoA <=> (S)-3-Hydroxyisobutyryl-CoA. 2-Methylprop-2-enoyl-CoA + H2O <=> (S)-3-Hydroxyisobutyryl-CoA (R04224, EC 4.2.1.17). Catalysed by enoyl-CoA hydratase: Echs1; enoyl-CoA hydratase / 3-hydroxyacyl-CoA dehydrogenase / 3,2-trans-enoyl-CoA isomerase: 109695163; enoyl-CoA hydratase / long-chain 3-hydroxyacyl-CoA dehydrogenase: Hadha.
  (S)-3-Hydroxyisobutyryl-CoA <=> (S)-3-Hydroxyisobutyrate. (S)-3-Hydroxyisobutyryl-CoA + H2O <=> CoA + (S)-3-Hydroxyisobutyrate (R05064, EC 3.1.2.4). Catalysed by 3-hydroxyisobutyryl-CoA hydrolase: Hibch.
  (S)-3-Hydroxyisobutyrate <=> (S)-Methylmalonate semialdehyde. (S)-3-Hydroxyisobutyrate + NAD+ <=> (S)-Methylmalonate semialdehyde + NADH + H+ (R05066, EC 1.1.1.31). Catalysed by 3-hydroxyisobutyrate dehydrogenase: Hibadh (109696803).
  (S)-Methylmalonate semialdehyde <=> Propanoyl-CoA. (S)-Methylmalonate semialdehyde + CoA + NAD+ <=> Propanoyl-CoA + CO2 + NADH + H+ (R00935, EC 1.2.1.27). Catalysed by malonate-semialdehyde dehydrogenase (acetylating) / methylmalonate-semialdehyde dehydrogenase: Aldh6a1.
  (S)-Methylmalonate semialdehyde <=> Methylmalonate. (S)-Methylmalonate semialdehyde + NAD+ + H2O <=> Methylmalonate + NADH + H+ (R03869, EC 1.2.1.3). Catalysed by aldehyde dehydrogenase (NAD+): Aldh1b1, Aldh16a1, Aldh3a2, Aldh2; aldehyde dehydrogenase family 9 member A1: Aldh9a1; aldehyde dehydrogenase family 7 member A1: Aldh7a1.
  (S)-Methylmalonate semialdehyde <=> Methylmalonate. Methylmalonate + Hydrogen peroxide <=> (S)-Methylmalonate semialdehyde + Oxygen + H2O (R03871, EC 1.2.3.1). Catalysed by aldehyde oxidase: 109680764, 109688486, Aox1.
  (S)-Methylmalonate semialdehyde <=> L-3-Aminoisobutanoate. L-3-Aminoisobutanoate + 2-Oxoglutarate <=> (S)-Methylmalonate semialdehyde + L-Glutamate (R04188, EC 2.6.1.22). Catalysed by 4-aminobutyrate aminotransferase / (S)-3-amino-2-methylpropionate transaminase: Abat.
  2-Methylpropanoyl-CoA <=> [Dihydrolipoyllysine-residue (2-methylpropanoyl)transferase] S-(2-methylpropanoyl)dihydrolipoyllysine. 2-Methylpropanoyl-CoA + Enzyme N6-(dihydrolipoyl)lysine <=> CoA + [Dihydrolipoyllysine-residue (2-methylpropanoyl)transferase] S-(2-methylpropanoyl)dihydrolipoyllysine (R02662, EC 2.3.1.168). Catalysed by 2-oxoisovalerate dehydrogenase E2 component (dihydrolipoyl transacylase): Dbt.
  (9Z,12Z,15Z)-Octadecatrienoic acid <=> Phosphatidylcholine. Phosphatidylcholine + H2O <=> 1-Acyl-sn-glycero-3-phosphocholine + (9Z,12Z,15Z)-Octadecatrienoic acid (R07859, EC 3.1.1.4). Catalysed by secretory phospholipase A2: Pla2g2e (109679891), Pla2g12b (109688241), Pla2g10 (109693622), Pla2g12a (109694927), Pla2g1b (109696153), Pla2g3 (109696905), Pla2g2d (109698871), Pla2g5 (109698872), Pla2g2f (109698873), Pla2g2a (109698874), 109698876, Pla2g2c (109698878); phospholipase B1, membrane-associated: Plb1 (109679883); cytosolic phospholipase A2: Pla2g4d (109678488), Pla2g4f (109682660), Pla2g4a (109685136), Pla2g4e (109693126), 109697572, 109697577, 109697580, 109697581; calcium-independent phospholipase A2: Pla2g6 (109692765); HRAS-like suppressor 3: 109683265, 109683273, 109683274.
  Phosphatidylcholine <=> Phosphatidate. Phosphatidylcholine + H2O <=> Phosphatidate + Choline (R01310, EC 3.1.4.4). Catalysed by phospholipase D1/2: Pld2 (109684749), Pld1 (109694743); phospholipase D3/4: Pld3 (109688538), Pld4 (109691819).
  Phosphatidylcholine <=> Phosphatidylserine. Phosphatidylcholine + L-Serine <=> Phosphatidylserine + Choline (R07377). Catalysed by phosphatidylserine synthase 1: Ptdss1 (109691935).
  (9Z,12Z,15Z)-Octadecatrienoic acid <=> Phosphatidylcholine. Phosphatidylcholine + H2O <=> 2-Acyl-sn-glycero-3-phosphocholine + (9Z,12Z,15Z)-Octadecatrienoic acid (R07860, EC 3.1.1.32). Catalysed by HRAS-like suppressor 3: 109683265, 109683273, 109683274.
  Phenylpyruvate <=> 2-Hydroxyphenylacetate. Phenylpyruvate + Oxygen <=> 2-Hydroxyphenylacetate + CO2 (R01372, EC 1.13.11.27). Catalysed by 4-hydroxyphenylpyruvate dioxygenase: Hpd.
  Phenylpyruvate <=> 2-Hydroxy-3-phenylpropenoate (R01378, EC 5.3.2.1). Catalysed by phenylpyruvate tautomerase: 109690506, Mif (109690507).
  L-Phenylalanine <=> Phenylpyruvate. L-Phenylalanine + H2O + Oxygen <=> Phenylpyruvate + Ammonia + Hydrogen peroxide (R00689, EC 1.4.3.2). Catalysed by L-amino-acid oxidase: 109678621, Il4i1, 109685329.
  Phenylacetic acid <=> Phenylacetaldehyde. Phenylacetaldehyde + NAD+ + H2O <=> Phenylacetic acid + NADH + H+ (R02536, EC 1.2.1.5). Catalysed by aldehyde dehydrogenase (NAD(P)+): Aldh3a1, 109692072, Aldh3b1.
  Phenylacetic acid <=> Phenylacetaldehyde. Phenylacetaldehyde + NADP+ + H2O <=> Phenylacetic acid + NADPH + H+ (R02537, EC 1.2.1.5). Catalysed by aldehyde dehydrogenase (NAD(P)+): Aldh3a1, 109692072, Aldh3b1.
  3-Fumarylpyruvate <=> Fumarate + Pyruvate. 3-Fumarylpyruvate + H2O <=> Fumarate + Pyruvate (R01085, EC 3.7.1.5). Catalysed by acylpyruvate hydrolase: Fahd1 (109690203).
  Gentisate aldehyde <=> 2,5-Dihydroxybenzoate. 2,5-Dihydroxybenzoate + Hydrogen peroxide <=> Gentisate aldehyde + Oxygen + H2O (R02657, EC 1.2.3.1). Catalysed by aldehyde oxidase: 109680764, 109688486, Aox1.
  L-Phenylalanine <=> Phenethylamine. L-Phenylalanine <=> Phenethylamine + CO2 (R00699, EC 4.1.1.28). Catalysed by aromatic-L-amino-acid/L-tryptophan decarboxylase: Ddc.
  L-Phenylalanine <=> L-Tyrosine. Tetrahydrobiopterin + L-Phenylalanine + Oxygen <=> Dihydrobiopterin + L-Tyrosine + H2O (R01795, EC 1.14.16.1). Catalysed by phenylalanine-4-hydroxylase: Pah (109697465).
  3-(4-Hydroxyphenyl)pyruvate <=> 2-Hydroxy-3-(4-hydroxyphenyl)propenoate (R03342, EC 5.3.2.1). Catalysed by phenylpyruvate tautomerase: 109690506, Mif.
